Pathway: Degradation of flavonoids - Salmonella enterica subsp. enterica serovar Paratyphi C
KEGG pathway sei00946
Organism: Salmonella enterica subsp. enterica serovar Paratyphi C (Prokaryotes > Bacteria > Enterobacteria > Salmonella)
The steps and any description are KEGG's general ones. This genome's genes are matched to them by orthology.
Class: Metabolism > Biosynthesis of other secondary metabolites

[Reactions]
  Daidzin => Daidzein. Daidzin + H2O <=> Daidzein + beta-D-Glucose (R13051, EC 3.2.1.21). Catalysed by beta-glucosidase: bglX (SPC_1537).
  Genistin => Genistein. Genistin + H2O <=> Genistein + beta-D-Glucose (R13052, EC 3.2.1.21). Catalysed by beta-glucosidase: bglX.
  Isoquercitrin => Quercetin. Isoquercitrin + H2O <=> Quercetin + beta-D-Glucose (R13065, EC 3.2.1.21). Catalysed by beta-glucosidase: bglX.
  Naringenin 7-O-beta-D-glucoside => Naringenin. Naringenin 7-O-beta-D-glucoside + H2O <=> Naringenin + beta-D-Glucose (R13081, EC 3.2.1.21). Catalysed by beta-glucosidase: bglX.
